Squalene and cholesterol synthesis in Lactococcus garvieae LG9
Subsystem of AGORA2 Lactococcus garvieae LG9, a genome-scale metabolic model of Lactococcus garvieae LG9, version 2.01. It holds 7 reactions and 12 genes.
Reactions are grouped by the subsystem they have in other AGORA2 strains.

reaction | equation | compartment | EC | gene rule | PMID
FDPDPL: (2E,6E)-farnesyl-diphosphate diphosphate-lyase(alpha-farnesene-forming) | Farnesyl diphosphate <=> alpha-Farnesene + Diphosphate | cytoplasm | - | KS5_RS0104825 or WP_019299815.1 | -
HMGCOARxi: Hydroxymethylglutaryl CoA reductase (ir) | 2 H+ + Hydroxymethylglutaryl-CoA + 2 NADH => CoA + (R)-mevalonate + 2 NAD+ | cytoplasm | 1.1.1.88 | KS5_RS0109075 | -
MEVK1c: Mevalonate Kinase (ATP) Cytosol | ATP + (R)-mevalonate => (R)-5-phosphonatomevalonate(3-) + ADP + H+ | cytoplasm | - | WP_003133908.1 or KS5_RS0100065 | -
PMEVKc: Phosphomevalonate Kinase, Cytosol | (R)-5-phosphonatomevalonate(3-) + ATP => (R)-5-Diphosphomevalonate + ADP | cytoplasm | - | KS5_RS0102960 or WP_019299722.1 | -
DPMVDc: Diphosphomevalonate Decarboxylase, Cytosol | (R)-5-Diphosphomevalonate + ATP => ADP + CO2 + Isopentenyl diphosphate + phosphate | cytoplasm | - | KS5_RS0102965 or WP_029345143.1 | -
IPDDI: Isopentenyl-Diphosphate D-Isomerase | Isopentenyl diphosphate <=> Dimethylallyl diphosphate | cytoplasm | 5.3.3.2 | KS5_RS0102955 | -
HMGCOAS: Hydroxymethylglutaryl CoA synthase | CoA + H+ + Hydroxymethylglutaryl-CoA <=> Acetoacetyl-CoA + Acetyl-CoA + H2O | cytoplasm | 2.3.3.10 | KS5_RS0109065 or WP_019299422.1 | -